flavin biosynthesis III (fungi) in an organism or community that the file does not name
Subsystem of Andres (Talon-Jost/SynCom), a genome-scale metabolic model of an organism or community that the file does not name. It holds 9 reactions and 7 genes.

- 3 H2O + GTP -> PPi + 3 H+ + Formate + 2,5-Diamino-6-(5'-phosphoribosylamino)-4-pyrimidineone in the cytosol. GTP 7,8-8,9-dihydrolase (diphosphate-forming) (EC 3.5.4.25), encoded by gnl_DSMZ_unitig_0_quiver_consensus_6264981_6264388 or gnl_DSMZ_unitig_0_quiver_consensus_6269498_6268386.
- H2O + H+ + 2,5-Diamino-6-(5'-phosphoribosylamino)-4-pyrimidineone -> NH3 + 5-Amino-6--5-phosphoribosylaminouracil in the cytosol. 2,5-Diamino-6-hydroxy-4-(5-phosphoribosylamino)-pyrimidine 2-aminohydrolase (EC 3.5.4.26), encoded by gnl_DSMZ_unitig_0_quiver_consensus_6271355_6270276.
- D-Ribulose5-phosphate -> H+ + Formate + 3-4-dihydroxy-2-butanone4-phosphate in the cytosol. D-ribulose 5-phosphate formate-lyase (L-3,4-dihydroxybutan-2-one 4-phosphate-forming) (EC 4.1.99.12), encoded by gnl_DSMZ_unitig_0_quiver_consensus_6269498_6268416.
- 4--1-D-Ribitylamino-5-aminouracil + 3-4-dihydroxy-2-butanone4-phosphate <-> 2 H2O + Phosphate + H+ + 6-7-Dimethyl-8--1-D-ribityllumazine in the cytosol. 5-amino-6-(D-ribitylamino)uracil butanedionetransferase (EC 2.5.1.78), encoded by gnl_DSMZ_unitig_0_quiver_consensus_6268315_6267851.
- H+ + 2 6-7-Dimethyl-8--1-D-ribityllumazine -> Riboflavin + 4--1-D-Ribitylamino-5-aminouracil in the cytosol. 6,7-Dimethyl-8-(1-D-ribityl)lumazine:6,7-dimethyl-8-(1-D-ribityl)lumazine 2,3-butanediyltransferase (EC 2.5.1.9), encoded by gnl_DSMZ_unitig_0_quiver_consensus_6270198_6269545.
- Riboflavin + ATP -> H+ + ADP + FMN in the cytosol. ATP:riboflavin 5'-phosphotransferase (EC 2.7.1.26), encoded by gnl_DSMZ_unitig_0_quiver_consensus_6074851_6073973.
- ATP + FMN <-> PPi + FAD in the cytosol. ATP:FMN adenylyltransferase (EC 2.7.7.2), encoded by gnl_DSMZ_unitig_0_quiver_consensus_6074851_6073973.
- H2O + H+ + 2,5-diamino-6-ribitylamino-4(3H)-pyrimidinone 5'-phosphate -> NH3 + 5-Amino-6--5-phosphoribitylaminouracil in the cytosol. 2,5-diamino-6-ribitylamino-4(3H)-pyrimidinone 5'-phosphate deaminase (EC 3.5.4.26), encoded by gnl_DSMZ_unitig_0_quiver_consensus_6271355_6270276.
- H2O + 5-Amino-6--5-phosphoribitylaminouracil -> Phosphate + 4--1-D-Ribitylamino-5-aminouracil in the cytosol. pyrimidine phosphatase (EC 3.1.3.104), no gene assigned.

Genes: gnl_DSMZ_unitig_0_quiver_consensus_6270198_6269545, gnl_DSMZ_unitig_0_quiver_consensus_6074851_6073973, gnl_DSMZ_unitig_0_quiver_consensus_6264981_6264388, gnl_DSMZ_unitig_0_quiver_consensus_6269498_6268386, gnl_DSMZ_unitig_0_quiver_consensus_6271355_6270276, gnl_DSMZ_unitig_0_quiver_consensus_6268315_6267851, gnl_DSMZ_unitig_0_quiver_consensus_6269498_6268416